Folate transport and metabolism - Riemerella anatipestifer RA-CH-2
KEGG pathway rae04981
Organism: Riemerella anatipestifer RA-CH-2 (Prokaryotes > Bacteria > Bacteroidota > Riemerella)
Genes are placed on KEGG's reference pathway by orthology. The organism may not use every step.
Class: Organismal Systems > Digestive system

Genes:
  G148_0662: hypothetical protein [K01934; EC 6.3.3.2]
  G148_0885: Dihydrofolate reductase [K00287; EC 1.5.1.3]
  G148_1770: Dihydrofolate reductase [K00287; EC 1.5.1.3]
  G148_0860: Glycine/serine hydroxymethyltransferase [K00600; EC 2.1.2.1]
  G148_1012: Thymidylate synthase [K00560; EC 2.1.1.45]
  G148_1801: Methionine synthase I, cobalamin-binding domain protein [K00548; EC 2.1.1.13]
  G148_1802: Methionine synthase I (cobalamin-dependent), methyltransferase domain protein [K00548; EC 2.1.1.13]
